One subsystem of output_pathwaytools_IAI1 (PaulineGHG/aucomana), a genome-scale metabolic model of an organism or community that the file does not name: 5 reactions and 7 genes.

1. ribonucleoside diphosphate reductase 1
   CDP + a reduced thioredoxin -> dCDP + an oxidized thioredoxin + H2O  (cytosol)
   Genes: (ECIAI1_2771) or (ECIAI1_2313) or (ECIAI1_2772) or (ECIAI1_2312)

2. multifunctional nucleoside diphosphate kinase and apyrimidinic endonuclease and 3'-phosphodiesterase
   dCDP + ATP -> dCTP + ADP  (cytosol)
   Genes: ECIAI1_2570

3. thymidylate synthetase
   a 5,10-methylenetetrahydrofolate + dUMP -> dTMP + a 7,8-dihydrofolate  (cytosol)
   Genes: ECIAI1_2935

4. thymidylate kinase
   ATP + dTMP -> ADP + dTDP  (cytosol)
   Genes: ECIAI1_1133

5. multifunctional nucleoside diphosphate kinase and apyrimidinic endonuclease and 3'-phosphodiesterase
   dTDP + ATP -> dTTP + ADP  (cytosol)
   Genes: ECIAI1_2570

Subsystem: pyrimidine deoxyribonucleotides de novo biosynthesis IV